Selenocompound metabolism in Veillonella parvula
Subsystem of 29466.62 (emmamglass/PATHGENN), a genome-scale metabolic model of Veillonella parvula. It holds 7 reactions and 18 genes.
The model file names no subsystems; reactions are grouped by the subsystem or pathway that their identifiers have in BiGG, VMH, KEGG or MetaCyc, so a group may be only a fragment of its pathway.
Identifiers like gur:Gura_3828 are KEGG genes, often of other species, which seem to stand in for this genome's matching genes.

reaction | equation | compartment | EC | gene rule | PMID
rxn23129_c: ATP:selenate adenylyltransferase | Selenate + ATP ⇌ PPi + Adenylylselenate | cytosol | 2.7.7.4 | gur:Gura_3828 or bbt:BBta_6984 or bgz:XH91_06245 or rha:RHA1_ro01267 or bob:GN304_01215 or gao:A2G06_08380 | -
rxn32752_c: Hydrogen selenide:NADP+ oxidoreductase | Selenite + 3 NADPH + 4 H+ ⇌ 3 H2O + 3 NADP + Selenide | cytosol | 1.8.1.-, 1.8.1.9 | mkn:MKAN_27165 or tfa:BW733_11380 | -
rxn27531_c: Selenide,Water Dikinase | Selenide + H2O + ATP ⇌ Selenophosphate + Phosphate + AMP + H+ | cytosol | 2.7.9.3 | vpr:Vpar_0318 | -
rxn16213_c: methaneselenol:NADP+ oxidoreductase | Methylselenic acid + 2 NADPH + 3 H+ ⇌ Methaneselenol + 2 H2O + 2 NADP | cytosol | 1.8.1.9 | mkn:MKAN_27165 or tfa:BW733_11380 | -
rxn31264_c: O-phosphorylhomoserine phosphate-lyase (adding selenocysteine) | Selenocysteine + O-Phosphorylhomoserine ⇌ Phosphate + Selenocystathionine | cytosol | 2.5.1.48 | vpr:Vpar_0266 | -
rxn03379_c: Selenocystathionine L-homocysteine-lyase (deaminating) | Selenocystathionine + H2O ⇌ Selenohomocysteine + NH3 + Pyruvate | cytosol | 4.4.1.8 | vpr:Vpar_1720 or vpr:Vpar_0267 or ebv:F0358_05765 or fpe:Ferpe_0257 | -
rxn16206_c: 5-methyltetrahydropteroyltri-L-glutamate:L-selenohomocysteine Se-methyltransferase | 5-Methyltetrahydropteroyltri-L-glutamate + Selenohomocysteine ⇌ Tetrahydropteroyltri-L-glutamate + Selenomethionine | cytosol | 2.1.1.13, 2.1.1.14 | vpr:Vpar_1850 or vpr:Vpar_0623 or eel:EUBELI_01383 or daa:AKL17_2636 | -